Pathway: Carbon fixation pathways in prokaryotes - Shewanella sp. Arc9-LZ
KEGG pathway shea00720
Organism: Shewanella sp. Arc9-LZ (Prokaryotes > Bacteria > other Gammaproteobacteria > Shewanella)
Derived from the reference map by orthology, which does not show that the pathway is active here.
Class: Metabolism > Energy metabolism

Phosphate acetyltransferase-acetate kinase pathway, acetyl-CoA => acetate (module M00579, complete in this genome)
(1) Acetyl-CoA <=> Acetyl phosphate. Acetyl-CoA + Orthophosphate <=> CoA + Acetyl phosphate (R00230, EC 2.3.1.8). Catalysed by phosphate acetyltransferase: GUY17_07690.
(2) Acetyl phosphate <=> Acetate. ATP + Acetate <=> ADP + Acetyl phosphate (R00315, EC 2.7.2.1). Catalysed by acetate kinase: GUY17_07695.

Reductive citrate cycle (Arnon-Buchanan cycle) (module M00173, partly present)
(1) Acetyl-CoA => Pyruvate. Reaction R01196 or R10866. No gene is listed for this step.
(2) Pyruvate => Phosphoenolpyruvate. ATP + Pyruvate + H2O <=> AMP + Phosphoenolpyruvate + Orthophosphate (R00199, EC 2.7.9.2). Catalysed by pyruvate, water dikinase: ppsA (GUY17_12210).
(3) Phosphoenolpyruvate => Oxaloacetate. Orthophosphate + Oxaloacetate <=> H2O + Phosphoenolpyruvate + CO2 (R00345, EC 4.1.1.31). Catalysed by phosphoenolpyruvate carboxylase: GUY17_01020.
(4) Oxaloacetate => (S)-Malate. (S)-Malate + NAD+ <=> Oxaloacetate + NADH + H+ (R00342, EC 1.1.1.37). Catalysed by malate dehydrogenase: mdh (GUY17_03740).
(5) (S)-Malate <=> Fumarate. (S)-Malate <=> Fumarate + H2O (R01082, EC 4.2.1.2). Catalysed by fumarate hydratase, class I: GUY17_11480; fumarate hydratase, class II: aspA (GUY17_01220).
(6) Fumarate <=> Succinate. Quinone + Succinate <=> Hydroquinone + Fumarate (R02164, EC 1.3.5.1). Catalysed by succinate dehydrogenase flavoprotein subunit: GUY17_02545, GUY17_16800; succinate dehydrogenase flavoprotein subunit: sdhA (GUY17_12440); succinate dehydrogenase iron-sulfur subunit: GUY17_12435; succinate dehydrogenase cytochrome b subunit: sdhC (GUY17_12450); succinate dehydrogenase membrane anchor subunit: sdhD (GUY17_12445); succinate dehydrogenase iron-sulfur subunit: GUY17_02550, GUY17_16805; succinate dehydrogenase subunit C: GUY17_02540, GUY17_16795.
(7) Succinate => Succinyl-CoA. ATP + Succinate + CoA <=> ADP + Orthophosphate + Succinyl-CoA (R00405, EC 6.2.1.5). Catalysed by succinyl-CoA synthetase alpha subunit: sucD (GUY17_12415); succinyl-CoA synthetase beta subunit: sucC (GUY17_12420).
(8) Succinyl-CoA => 2-Oxoglutarate. Reaction R01197. No gene is listed for this step.
(9) 2-Oxoglutarate => Isocitrate. Isocitrate + NADP+ <=> 2-Oxoglutarate + CO2 + NADPH + H+ (R00267, EC 1.1.1.42). Catalysed by isocitrate dehydrogenase: GUY17_12065.
(10) Isocitrate => cis-Aconitate. Isocitrate <=> cis-Aconitate + H2O (R01900, EC 4.2.1.3). Catalysed by aconitate hydratase 2 / 2-methylisocitrate dehydratase: acnB (GUY17_19540); aconitate hydratase A / 2-methylisocitrate dehydratase: acnA (GUY17_01225).
(11) cis-Aconitate => Citrate. Citrate <=> cis-Aconitate + H2O (R01325, EC 4.2.1.3). Catalysed by aconitate hydratase 2 / 2-methylisocitrate dehydratase: acnB; aconitate hydratase A / 2-methylisocitrate dehydratase: acnA.
(12) Citrate => (3S)-Citryl-CoA. Reaction R01322. No gene is listed for this step.
(13) (3S)-Citryl-CoA => Oxaloacetate + Acetyl-CoA. Reaction R00354. No gene is listed for this step.

Further reactions
  Acetoacetyl-CoA => Acetyl-CoA. 2 Acetyl-CoA <=> CoA + Acetoacetyl-CoA (R00238, EC 2.3.1.9). Catalysed by acetyl-CoA C-acetyltransferase: GUY17_13675.
  10-Formyltetrahydrofolate => 5,10-Methenyltetrahydrofolate. 5,10-Methenyltetrahydrofolate + H2O <=> 10-Formyltetrahydrofolate + H+ (R01655, EC 3.5.4.9). Catalysed by methylenetetrahydrofolate dehydrogenase (NADP+) / methenyltetrahydrofolate cyclohydrolase: folD (GUY17_07090).
  5,10-Methenyltetrahydrofolate => 5,10-Methylenetetrahydrofolate. 5,10-Methylenetetrahydrofolate + NADP+ <=> 5,10-Methenyltetrahydrofolate + NADPH (R01220, EC 1.5.1.5). Catalysed by methylenetetrahydrofolate dehydrogenase (NADP+) / methenyltetrahydrofolate cyclohydrolase: folD.
  5,10-Methylenetetrahydrofolate => 5-Methyltetrahydrofolate. 5-Methyltetrahydrofolate + NAD+ <=> 5,10-Methylenetetrahydrofolate + NADH + H+ (R07168, EC 1.5.1.54). Catalysed by methylenetetrahydrofolate reductase (NADH): metF (GUY17_18365).
  Fumarate <=> Succinate. Succinate + 2 Ferricytochrome c <=> Fumarate + 2 Ferrocytochrome c (R13137, EC 1.3.2.4). Catalysed by fumarate reductase (cytochrome): GUY17_19160.
  Acetate => Acetyl-CoA. ATP + Acetate + CoA <=> AMP + Diphosphate + Acetyl-CoA (R00235, EC 6.2.1.1). Catalysed by acetyl-CoA synthetase: acs (GUY17_13050).

Modules complete in this genome
  Phosphate acetyltransferase-acetate kinase pathway, acetyl-CoA => acetate (M00579)
